Cysteine Metabolism in an organism or community that the file does not name
Subsystem of SRR9220595.asm1 (Gibbons-Lab/2021_microbiome_course_data), a genome-scale metabolic model of an organism or community that the file does not name. It holds 20 reactions and 38 genes.
The model file names no subsystems; reactions are grouped by the subsystem or pathway that their identifiers have in BiGG, VMH, KEGG or MetaCyc, so a group may be only a fragment of its pathway.

reaction | equation | compartment | EC | gene rule | PMID
3-sulfino-alanine transaminase (irreversible) | 3-Sulfino-L-alanine + 2-Oxoglutarate + H+ ⇌ 3-Sulfinopyruvate + L-Glutamate | cytosol | 2.6.1.1 | k141_452_8 or k141_467_95 or k141_46_47 | -
Alanyl aminopeptidase (cys-gly) | Cys Gly + H2O → L-Cysteine + Glycine | cytosol | 3.4.11.1, 3.4.11.2, 3.4.11.23, 3.4.13.-, 3.4.13.18 | k141_219_163 or k141_352_169 or k141_352_176 or k141_467_91 or k141_472_49 or k141_708_10 or (k141_461_207 and k141_472_49) | -
Cysteine Desulfhydrase | L-Cysteine + H2O → Hydrogen sulfide + Ammonium + Pyruvate | cytosol | 4.4.1.1, 4.4.1.28, 4.4.1.8 | k141_139_48 or k141_1_82 or k141_638_57 or k141_739_10 or k141_745_254 | -
Cysteine synthase | O-Acetyl-L-serine + Hydrogen sulfide → Acetate + L-Cysteine + H+ | cytosol | 2.5.1.47, 2.5.1.65 | k141_352_11 or k141_352_18 | -
Cysteine desulfurase | L-Cysteine ⇌ L-Alanine + Sulfur | cytosol | - | k141_352_176 | -
Cysteine transaminase | 2-Oxoglutarate + L-Cysteine → L-Glutamate + Mercaptopyruvate | cytosol | 2.6.1.1, 2.6.1.3 | k141_219_84 or k141_253_20 or k141_452_8 or k141_467_95 or k141_46_47 | -
3-mercaptopyruvate sulfurtransferase | Hydrogen cyanide + Mercaptopyruvate → H+ + Pyruvate + Thiocyanate | cytosol | 2.8.1.2 | k141_352_167 or k141_745_118 | -
Cysteine synthase | O-Acetyl-L-serine + Hydrogen sulfide → Acetate + L-Cysteine + H+ | cytosol | 2.5.1.47, 2.5.1.65 | k141_352_11 | -
ASPA2 | 3-Sulfino-L-alanine + 2-Oxoglutarate + H+ → 3-Sulfinopyruvate + L-Glutamate | cytosol | - | k141_253_20 | -
D-cysteine desulfhydrase | D-Cysteine + H2O → Hydrogen sulfide + Ammonium + Pyruvate | cytosol | 4.4.1.15 | k141_638_57 | -
Sulfate adenyltransferase | ATP + GTP + H2O + Sulfate → Adenosine 5'-phosphosulfate + GDP + Phosphate + Diphosphate | cytosol | 2.7.7.4 | k141_221_101 and k141_221_102 | -
Adenylyl-sulfate kinase | Adenosine 5'-phosphosulfate + ATP → ADP + H+ + 3'-Phosphoadenylyl sulfate | cytosol | 2.7.1.25 | k141_221_102 or k141_221_103 or (k141_221_101 and k141_221_102) | -
Phosphoadenylyl-sulfate reductase (thioredoxin) | 3'-Phosphoadenylyl sulfate + Reduced thioredoxin → 2 H+ + Adenosine 3',5'-bisphosphate + Sulfite + Oxidized thioredoxin | cytosol | 1.8.4.8 | k141_161_118 or k141_221_91 or k141_253_22 or k141_352_228 or k141_504_16 or (k141_221_91 and k141_352_228) or (k141_221_91 and k141_504_16) | -
3',5'-bisphosphate nucleotidase | H2O + Adenosine 3',5'-bisphosphate → AMP + Phosphate | cytosol | 3.1.3.7, 3.1.3.97 | k141_221_109 or k141_472_10 | -
Sulfite reductase (NADPH2) | 5 H+ + 3 Nicotinamide adenine dinucleotide phosphate - reduced + Sulfite → 3 H2O + Hydrogen sulfide + 3 Nicotinamide adenine dinucleotide phosphate | cytosol | 1.8.1.2 | k141_221_89 or k141_221_90 or (k141_221_89 and k141_221_90) | -
Phosphoadenylyl-sulfate reductase (glutaredoxin) | Glutaredoxin (reduced) + 3'-Phosphoadenylyl sulfate → Glutaredoxin (oxidized) + 2 H+ + Adenosine 3',5'-bisphosphate + Sulfite | cytosol | 1.8.4.8 | k141_220_50 or k141_221_91 or k141_739_108 or k141_745_221 or (k141_220_50 and k141_221_91) or (k141_221_91 and k141_345_34) or (k141_221_91 and k141_739_108) or (k141_221_91 and k141_745_221) | -
Serine O-acetyltransferase | Acetyl-CoA + L-Serine ⇌ O-Acetyl-L-serine + Coenzyme A | cytosol | 2.3.1.30 | k141_739_111 | -
Cysteine synthase  Thiosulfate | O-Acetyl-L-serine + Reduced thioredoxin + Thiosulfate → Acetate + L-Cysteine + H+ + Sulfite + Oxidized thioredoxin | cytosol | 2.5.1.47, 2.5.1.49, 4.2.99.8 | k141_352_11 or k141_352_18 | -
O-acetyl-L-serine sulfhydrylase | O-Acetyl-L-serine + Thiosulfate → Acetate + S-Sulfo-L-cysteine | cytosol | 2.5.1.47 | k141_1_82 or k141_352_11 or k141_352_18 | -
S-sulfo-L-cysteine sulfite lyase | 2 Reduced glutathione + S-Sulfo-L-cysteine → L-Cysteine + Oxidized glutathione + H+ + Sulfite | cytosol | - | - | -

Genes: k141_452_8, k141_467_95, k141_46_47, k141_221_102, k141_221_103, k141_221_101, k141_352_11, k141_352_18, k141_219_163, k141_352_169, k141_352_176, k141_467_91, k141_472_49, k141_708_10, k141_461_207, k141_253_20, k141_221_109, k141_472_10, k141_638_57, k141_139_48, k141_1_82, k141_739_10, k141_745_254, k141_219_84, k141_352_167, k141_745_118, k141_161_118, k141_221_91, k141_253_22, k141_352_228, k141_504_16, k141_220_50, k141_739_108, k141_745_221, k141_345_34, k141_739_111, k141_221_89, k141_221_90